A KEGG organism pathway
Organism: Mycoplasma haemofelis Ohio2 (Prokaryotes > Bacteria > Mycoplasmatota > Mycoplasma)
Derived from the reference map by orthology, which does not show that the pathway is active here.
Only part of this genome's gene assignments is listed here.

[Genes]
- rplA (MHF_0280): large subunit ribosomal protein L1 [K02863]
- rplJ (MHF_1536): large subunit ribosomal protein L10 [K02864]
- rplK (MHF_0279): large subunit ribosomal protein L11 [K02867]
- rplM (MHF_1176): large subunit ribosomal protein L13 [K02871]
- rplN (MHF_1521): large subunit ribosomal protein L14 [K02874]
- rplO (MHF_1514): large subunit ribosomal protein L15 [K02876]
- rplP (MHF_1524): large subunit ribosomal protein L16 [K02878]
- rplQ (MHF_1505): large subunit ribosomal protein L17 [K02879]
- rplR (MHF_1516): large subunit ribosomal protein L18 [K02881]
- rplS (MHF_0750): large subunit ribosomal protein L19 [K02884]
- rplT (MHF_0109): large subunit ribosomal protein L20 [K02887]
- rplU (MHF_1173): large subunit ribosomal protein L21 [K02888]
- rplV (MHF_1526): large subunit ribosomal protein L22 [K02890]
- rplW (MHF_1529): large subunit ribosomal protein L23 [K02892]
- rplX (MHF_1520): large subunit ribosomal protein L24 [K02895]
- rpmA (MHF_0278): large subunit ribosomal protein L27 [K02899]
- rpmb (MHF_0127): large subunit ribosomal protein L28 [K02902]
- rpmC (MHF_1523): large subunit ribosomal protein L29 [K02904]
- rplC (MHF_1531): large subunit ribosomal protein L3 [K02906]
- rpmE (MHF_1549): large subunit ribosomal protein L31 [K02909]
- rpmF (MHF_0085): large subunit ribosomal protein L32 [K02911]
- rpmH (MHF_1616): large subunit ribosomal protein L34 [K02914]
- rpmI (MHF_0108): large subunit ribosomal protein L35 [K02916]
- rpmJ (MHF_1509): large subunit ribosomal protein L36 [K02919]
- rplD (MHF_1530): large subunit ribosomal protein L4 [K02926]
- rplE (MHF_1519): large subunit ribosomal protein L5 [K02931]
- rplF (MHF_1517): large subunit ribosomal protein L6 [K02933]
- rplL (MHF_1535): large subunit ribosomal protein L7/L12 [K02935]
- MHF_1183: large subunit ribosomal protein L9 [K02939]
- rpsJ (MHF_1532): small subunit ribosomal protein S10 [K02946]
- rpsK (MHF_1507): small subunit ribosomal protein S11 [K02948]
- rpsL (MHF_0047): small subunit ribosomal protein S12 [K02950]
- rpsM (MHF_1508): small subunit ribosomal protein S13 [K02952]
- rpsO (MHF_0030): small subunit ribosomal protein S15 [K02956]
- rpsP (MHF_0749): small subunit ribosomal protein S16 [K02959]
- rpsQ (MHF_1522): small subunit ribosomal protein S17 [K02961]
- rpsR (MHF_0019): small subunit ribosomal protein S18 [K02963]
- rpsS (MHF_1527): small subunit ribosomal protein S19 [K02965]
- rpsB (MHF_1502): small subunit ribosomal protein S2 [K02967]
- rpsT (MHF_0768): small subunit ribosomal protein S20 [K02968]
- rpsC (MHF_1525): small subunit ribosomal protein S3 [K02982]
- rpsD (MHF_0128): small subunit ribosomal protein S4 [K02986]
- rpsE (MHF_1515): small subunit ribosomal protein S5 [K02988]
- rpsF (MHF_0017): small subunit ribosomal protein S6 [K02990]
- rpsG (MHF_0048): small subunit ribosomal protein S7 [K02992]
- rpsH (MHF_1518): small subunit ribosomal protein S8 [K02994]
- rpsI (MHF_1175): small subunit ribosomal protein S9 [K02996]

The pathway described above: Ribosome - Mycoplasma haemofelis Ohio2
KEGG pathway mhf03010
Class: Genetic Information Processing > Translation
